Streptomycin biosynthesis in Staphylococcus epidermidis RP62A
Subsystem of 176279.9 (emmamglass/Bacterial_Pathogens_GENRE_Database), a genome-scale metabolic model of Staphylococcus epidermidis RP62A. It holds 3 reactions and 6 genes.
The model file names no subsystems; reactions are grouped by the subsystem or pathway that their identifiers have in BiGG, VMH, KEGG or MetaCyc, so a group may be only a fragment of its pathway.
The model names genes by KEGG entries, such as ser:SERP0694. These are probably homologs, not this organism's own genes.

reaction | equation | compartment | EC | gene rule | PMID
Myo-Inositol-1(Or 4)-Monophosphatase | Inositol 3-phosphate + H2O -> Phosphate + L-Inositol | cytosol | 3.1.3.25 | ser:SERP0694 or scar:DWB96_03190 | -
Hexokinase | ATP + D-Glucose <-> ADP + H+ + D-glucose-6-phosphate | cytosol | 2.7.1.1, 2.7.1.2 | bmv:BMASAVP1_A0778 or aqt:FN924_15425 or ser:SERP1112 | -
Dtdp-Glucose 4,6-Dehydratase | dTDPglucose -> dTDP-4-oxo-6-deoxy-D-glucose + H2O | cytosol | 4.2.1.46 | hma:rrnAC2178 | -